Glycolysis / Gluconeogenesis - Sphingopyxis sp. EG6
KEGG pathway speg00010
Organism: Sphingopyxis sp. EG6 (Prokaryotes > Bacteria > Alphaproteobacteria > Sphingopyxis)
The steps and any description are KEGG's general ones. This genome's genes are matched to them by orthology.
Only part of this genome's gene assignments is listed here.
Class: Metabolism > Carbohydrate metabolism

[Gluconeogenesis, oxaloacetate => fructose-6P (module M00003, complete in this genome)]
Step 1: Oxaloacetate => Phosphoenolpyruvate. ATP + Oxaloacetate <=> ADP + Phosphoenolpyruvate + CO2 (R00341, EC 4.1.1.49). Catalysed by phosphoenolpyruvate carboxykinase (ATP): SPYCW_2847.
Step 2: Phosphoenolpyruvate <=> 2-Phospho-D-glycerate. 2-Phospho-D-glycerate <=> Phosphoenolpyruvate + H2O (R00658, EC 4.2.1.11). Catalysed by enolase 1/2/3: eno (SPYCW_1166).
Step 3: 2-Phospho-D-glycerate <=> 3-Phospho-D-glycerate (R01518, EC 5.4.2.11). Catalysed by 2,3-bisphosphoglycerate-dependent phosphoglycerate mutase: SPYCW_3250.
Step 4: 3-Phospho-D-glycerate <=> 3-Phospho-D-glyceroyl phosphate. ATP + 3-Phospho-D-glycerate <=> ADP + 3-Phospho-D-glyceroyl phosphate (R01512, EC 2.7.2.3). Catalysed by phosphoglycerate kinase: pgk (SPYCW_1315).
Step 5: 3-Phospho-D-glyceroyl phosphate <=> D-Glyceraldehyde 3-phosphate. D-Glyceraldehyde 3-phosphate + Orthophosphate + NAD+ <=> 3-Phospho-D-glyceroyl phosphate + NADH + H+ (R01061, EC 1.2.1.12). Catalysed by glyceraldehyde 3-phosphate dehydrogenase (phosphorylating): SPYCW_1314, gap3 (SPYCW_1724).
Step 6: D-Glyceraldehyde 3-phosphate <=> Glycerone phosphate (R01015, EC 5.3.1.1). Catalysed by triosephosphate isomerase (TIM): SPYCW_1854.
Step 7: Glycerone phosphate + D-Glyceraldehyde 3-phosphate <=> D-Fructose 1,6-bisphosphate. D-Fructose 1,6-bisphosphate <=> Glycerone phosphate + D-Glyceraldehyde 3-phosphate (R01068, EC 4.1.2.13). Catalysed by fructose-bisphosphate aldolase, class I: SPYCW_1316.
Step 8: D-Fructose 1,6-bisphosphate => D-Fructose 6-phosphate. D-Fructose 1,6-bisphosphate + H2O <=> D-Fructose 6-phosphate + Orthophosphate (R00762, EC 3.1.3.11). Catalysed by fructose-1,6-bisphosphatase II / sedoheptulose-1,7-bisphosphatase: glpX (SPYCW_3423).

[Pyruvate oxidation, pyruvate => acetyl-CoA (module M00307, complete in this genome)]
Step 1: Pyruvate + Thiamin diphosphate => 2-(alpha-Hydroxyethyl)thiamine diphosphate. Pyruvate + Thiamin diphosphate <=> 2-(alpha-Hydroxyethyl)thiamine diphosphate + CO2 (R00014, EC 1.2.4.1). Catalysed by pyruvate dehydrogenase E1 component subunit alpha: SPYCW_1168; pyruvate dehydrogenase E1 component subunit beta: pdhB (SPYCW_1169).
Step 2: 2-(alpha-Hydroxyethyl)thiamine diphosphate + Enzyme N6-(lipoyl)lysine <=> [Dihydrolipoyllysine-residue acetyltransferase] S-acetyldihydrolipoyllysine + Thiamin diphosphate (R03270, EC 1.2.4.1). Catalysed by pyruvate dehydrogenase E1 component subunit alpha: SPYCW_1168; pyruvate dehydrogenase E1 component subunit beta: pdhB.
Step 3: [Dihydrolipoyllysine-residue acetyltransferase] S-acetyldihydrolipoyllysine <=> Acetyl-CoA + Enzyme N6-(dihydrolipoyl)lysine. Acetyl-CoA + Enzyme N6-(dihydrolipoyl)lysine <=> CoA + [Dihydrolipoyllysine-residue acetyltransferase] S-acetyldihydrolipoyllysine (R02569, EC 2.3.1.12). Catalysed by pyruvate dehydrogenase E2 component (dihydrolipoyllysine-residue acetyltransferase): SPYCW_1768.
Alternative to steps 1-3: Pyruvate => Acetyl-CoA. Pyruvate + CoA + NAD+ <=> Acetyl-CoA + CO2 + NADH + H+ (R00209, EC 1.2.1.104). Catalysed by pyruvate dehydrogenase E1 component subunit alpha: SPYCW_1168; pyruvate dehydrogenase E1 component subunit beta: pdhB; dihydrolipoyl dehydrogenase: SPYCW_0479; pyruvate dehydrogenase E2 component (dihydrolipoyllysine-residue acetyltransferase): SPYCW_1768. Alternatively: 2 Reduced ferredoxin + Acetyl-CoA + CO2 + 2 H+ <=> 2 Oxidized ferredoxin + Pyruvate + CoA (R01196, EC 1.2.7.11). Catalysed by 2-oxoglutarate/2-oxoacid ferredoxin oxidoreductase subunit alpha: SPYCW_1625; 2-oxoglutarate/2-oxoacid ferredoxin oxidoreductase subunit beta: SPYCW_1624.
Step 4: Enzyme N6-(dihydrolipoyl)lysine <=> Enzyme N6-(lipoyl)lysine. Enzyme N6-(dihydrolipoyl)lysine + NAD+ <=> Enzyme N6-(lipoyl)lysine + NADH + H+ (R07618, EC 1.8.1.4). Catalysed by dihydrolipoyl dehydrogenase: SPYCW_0479.

[Glycolysis (Embden-Meyerhof pathway), glucose => pyruvate (module M00001, partly present)]
Step 1: alpha-D-Glucose => alpha-D-Glucose 6-phosphate. ATP + alpha-D-Glucose <=> ADP + alpha-D-Glucose 6-phosphate (R01786, EC 2.7.1.2). Catalysed by glucokinase: SPYCW_0264.
Step 2: alpha-D-Glucose 6-phosphate <=> D-Fructose 6-phosphate (R13199, EC 5.3.1.9). Catalysed by glucose-6-phosphate isomerase: pgi (SPYCW_1794).
Step 3: D-Fructose 6-phosphate => D-Fructose 1,6-bisphosphate. Reaction R00756 or R05805.
Step 4: D-Fructose 1,6-bisphosphate <=> Glycerone phosphate + D-Glyceraldehyde 3-phosphate. Reaction R01068 (SPYCW_1316), as in step 7 of module M00003.
Step 5: Glycerone phosphate <=> D-Glyceraldehyde 3-phosphate. Reaction R01015 (SPYCW_1854), as in step 6 of module M00003.
Step 6: D-Glyceraldehyde 3-phosphate <=> 3-Phospho-D-glyceroyl phosphate. Reaction R01061 (SPYCW_1314, gap3), as in step 5 of module M00003.
Step 7: 3-Phospho-D-glyceroyl phosphate <=> 3-Phospho-D-glycerate. Reaction R01512 (pgk), as in step 4 of module M00003.
Step 8: 3-Phospho-D-glycerate <=> 2-Phospho-D-glycerate. Reaction R01518 (SPYCW_3250), as in step 3 of module M00003.
Step 9: 2-Phospho-D-glycerate <=> Phosphoenolpyruvate. Reaction R00658 (eno), as in step 2 of module M00003.
Step 10: Phosphoenolpyruvate => Pyruvate. ATP + Pyruvate <=> ADP + Phosphoenolpyruvate (R00200, EC 2.7.1.40). Catalysed by pyruvate kinase: SPYCW_0621.

[Further reactions]
beta-D-Glucose => beta-D-Glucose 6-phosphate. ATP + beta-D-Glucose <=> ADP + beta-D-Glucose 6-phosphate (R01600, EC 2.7.1.2). Catalysed by glucokinase: SPYCW_0264.
alpha-D-Glucose 6-phosphate <=> beta-D-Glucose 6-phosphate (R02739, EC 5.3.1.9). Catalysed by glucose-6-phosphate isomerase: pgi.
alpha-D-Glucose 6-phosphate <=> beta-D-Fructose 6-phosphate (R02740, EC 5.3.1.9). Catalysed by glucose-6-phosphate isomerase: pgi.
Pyruvate <=> Phosphoenolpyruvate. ATP + Pyruvate + Orthophosphate <=> AMP + Phosphoenolpyruvate + Diphosphate (R00206, EC 2.7.9.1). Catalysed by pyruvate, orthophosphate dikinase: SPYCW_1919.
Acetate => Acetyl-CoA. ATP + Acetate + CoA <=> AMP + Diphosphate + Acetyl-CoA (R00235, EC 6.2.1.1). Catalysed by acetyl-CoA synthetase: SPYCW_2578.
Acetaldehyde <=> Acetate. Acetaldehyde + NAD+ + H2O <=> Acetate + NADH + H+ (R00710, EC 1.2.1.3). Catalysed by aldehyde dehydrogenase (NAD+): SPYCW_3079.
Ethanol <=> Acetaldehyde. Ethanol + NAD+ <=> Acetaldehyde + NADH + H+ (R00754, EC 1.1.1.1). Catalysed by alcohol dehydrogenase: SPYCW_0748; S-(hydroxymethyl)glutathione dehydrogenase / alcohol dehydrogenase: adhC2 (SPYCW_2607), SPYCW_3100.

[Modules complete in this genome]
Glycolysis, core module involving three-carbon compounds (M00002)
Gluconeogenesis, oxaloacetate => fructose-6P (M00003)
Pyruvate oxidation, pyruvate => acetyl-CoA (M00307)
